One subsystem of Mergem of draft translated to metanetx (mergem v1.1.0) (natJimenez/eukaryo_methods), a genome-scale metabolic model of an organism or community that the file does not name: 4 reactions and 41 genes.
The model file names no subsystems; reactions are grouped by the subsystem or pathway that their identifiers have in BiGG, VMH, KEGG or MetaCyc, so a group may be only a fragment of its pathway.

1. nucleoside diphosphate kinase
   GDP + ATP -> GTP + ADP  (cytosol)
   Genes: gp_EGV__NINE____THREE____FIVE____EIGHT____EIGHT______FOUR____SIX______ONE__ or gp_EGW__ZERO____FOUR____FOUR____TWO____FIVE______FOUR____SIX______ONE__ or gp_EGW__ONE____ONE____TWO____SIX____ONE______FOUR____SIX______ONE__ or gp_EGV__NINE____FIVE____ZERO____FIVE____TWO______FOUR____SIX______ONE__ or gp_EGW__ONE____ONE____ZERO____ZERO____NINE______FOUR____SIX______ONE__ or gp_EGW__ZERO____SIX____ZERO____SEVEN____EIGHT______FOUR____SIX______ONE__ or gp_EGW__ZERO____EIGHT____TWO____SIX____EIGHT______FOUR____SIX______ONE__ or gp_EGW__ZERO____SEVEN____SIX____SEVEN____FOUR______FOUR____SIX______ONE__ or gp_EGW__ZERO____FOUR____THREE____SIX____FIVE______FOUR____SIX______ONE__ or gp_EGW__ZERO____THREE____FOUR____SEVEN____SEVEN______FOUR____SIX______ONE__ or gp_EGW__ZERO____EIGHT____TWO____SIX____SEVEN______FOUR____SIX______ONE__ or gp_EGV__NINE____EIGHT____SEVEN____FOUR____SEVEN______FOUR____SIX______ONE__ or gp_EGV__NINE____NINE____SEVEN____FIVE____ONE______FOUR____SIX______ONE__ or gp_EGW__ZERO____ONE____TWO____FIVE____FIVE______FOUR____SIX______ONE__ or gp_EGV__NINE____EIGHT____EIGHT____FIVE____THREE______FOUR____SIX______ONE__ or gp_EGW__ZERO____TWO____ZERO____EIGHT____SEVEN______FOUR____SIX______ONE__ or gp_EGW__ZERO____TWO____SIX____SIX____ZERO______FOUR____SIX______ONE__ or gp_EGW__ZERO____FIVE____FOUR____SIX____SEVEN______FOUR____SIX______ONE__ or gp_EGW__ONE____THREE____NINE____THREE____THREE______FOUR____SIX______ONE__ or gp_EGV__NINE____TWO____ONE____FOUR____TWO______FOUR____SIX______ONE__

2. inosine 5'-monophosphate dehydrogenase
   IMP + H2O + NAD+ <-> XMP + NADH + H+  (cytosol)
   Genes: gp_EGW__ONE____ZERO____FOUR____EIGHT____SEVEN______FOUR____SIX______ONE__ or gp_EGV__NINE____EIGHT____ONE____SEVEN____ONE______FOUR____SIX______ONE__

3. xanthosine-5'-phosphate:L-glutamine amido-ligase (AMP-forming)
   XMP + H2O + L-glutamine + ATP -> 2 H+ + L-glutamate + GMP + diphosphate + AMP  (cytosol)
   Genes: gp_EGV__NINE____THREE____FIVE____FIVE____NINE______FOUR____SIX______ONE__

4. guanylate kinase
   ATP + GMP <-> ADP + GDP  (cytosol)
   Genes: gp_EGV__NINE____ONE____EIGHT____SEVEN____FOUR______FOUR____SIX______ONE__ or gp_EGV__NINE____SEVEN____SEVEN____ONE____SEVEN______FOUR____SIX______ONE__ or gp_EGV__NINE____SEVEN____SEVEN____ONE____EIGHT______FOUR____SIX______ONE__ or gp_EGW__ONE____ONE____THREE____FIVE____THREE______FOUR____SIX______ONE__ or gp_EGV__NINE____TWO____THREE____TWO____TWO______FOUR____SIX______ONE__ or gp_EGV__NINE____SIX____FIVE____THREE____ZERO______FOUR____SIX______ONE__ or gp_EGV__NINE____TWO____ONE____TWO____ZERO______FOUR____SIX______ONE__ or gp_EGV__NINE____EIGHT____NINE____THREE____THREE______FOUR____SIX______ONE__ or gp_EGW__ONE____FIVE____TWO____FIVE____FIVE______FOUR____SIX______ONE__ or gp_EGW__ONE____FIVE____ONE____EIGHT____NINE______FOUR____SIX______ONE__ or gp_EGV__NINE____FIVE____NINE____NINE____NINE______FOUR____SIX______ONE__ or gp_EGW__ZERO____SIX____FIVE____SIX____FOUR______FOUR____SIX______ONE__ or gp_EGV__NINE____FIVE____SEVEN____EIGHT____SEVEN______FOUR____SIX______ONE__ or gp_EGV__NINE____SEVEN____ONE____TWO____TWO______FOUR____SIX______ONE__ or gp_EGV__NINE____FOUR____SEVEN____THREE____FOUR______FOUR____SIX______ONE__ or gp_EGV__NINE____SIX____FIVE____SIX____FOUR______FOUR____SIX______ONE__ or gp_EGV__NINE____TWO____SEVEN____THREE____THREE______FOUR____SIX______ONE__ or gp_EGV__NINE____THREE____NINE____ONE____NINE______FOUR____SIX______ONE__

Subsystem: guanosine ribonucleotides de novo biosynthesis